(lab-lla)-(iLLA516).seqplus (SystemsBioinformatics/cbmpy-metadraft-templates): Glycerophospholipid metabolism
Organism: an organism or community that the file does not name
7 reactions and 4 genes.
The model file names no subsystems; reactions are grouped by the subsystem or pathway that their identifiers have in BiGG, VMH, KEGG or MetaCyc, so a group may be only a fragment of its pathway.

1. Glycerophosphodiester phosphodiesterase Glycerophosphoinositol (GPDDA5), EC 3.1.4.44
   sn Glycero 3 phospho 1 inositol + H2O -> sn Glycerol 3 phosphate + H + myo Inositol  (cytosol)
   Genes: COBRAProtein43 [LLMG_RS11405] or COBRAProtein42 [LLMG_RS00415]

2. glycerol 3 phosphate dehydrogenase menaquinone 7 (G3PD4)
   sn Glycerol 3 phosphate + Menaquinone 7 -> Menaquinol 7 + Dihydroxyacetone phosphate  (cytosol)
   Genes: COBRAProtein49 [LLMG_RS05575]

3. glycerol 3 phosphate dehydrogenase NAD (G3PD1ir), EC 1.1.1.8, 1.1.1.94
   Nicotinamide adenine dinucleotide reduced + Dihydroxyacetone phosphate + H <-> Nicotinamide adenine dinucleotide + sn Glycerol 3 phosphate  (cytosol)
   Genes: COBRAProtein143 [LLMG_RS05655]

4. Glycerophosphodiester phosphodiesterase Glycerophosphoglycerol (GPDDA4), EC 3.1.4.46
   H2O + Glycerophosphoglycerol -> Glycerol + sn Glycerol 3 phosphate + H  (cytosol)
   Genes: COBRAProtein43 [LLMG_RS11405] or COBRAProtein42 [LLMG_RS00415]

5. Glycerophosphodiester phosphodiesterase Glycerophosphoserine (GPDDA3), EC 3.1.4.46
   Glycerophosphoserine + H2O -> sn Glycerol 3 phosphate + L Serine + H  (cytosol)
   Genes: COBRAProtein43 [LLMG_RS11405] or COBRAProtein42 [LLMG_RS00415]

6. Glycerophosphodiester phosphodiesterase Glycerophosphoethanolamine (GPDDA2), EC 3.1.4.2, 3.1.4.46
   H2O + sn Glycero 3 phosphoethanolamine -> Ethanolamine + sn Glycerol 3 phosphate + H  (cytosol)
   Genes: COBRAProtein43 [LLMG_RS11405] or COBRAProtein42 [LLMG_RS00415]

7. Glycerophosphodiester phosphodiesterase sn Glycero 3 phosphocholine (GPDDA1), EC 3.1.4.2, 3.1.4.46
   sn Glycero 3 phosphocholine + H2O -> sn Glycerol 3 phosphate + H + Choline  (cytosol)
   Genes: COBRAProtein43 [LLMG_RS11405] or COBRAProtein42 [LLMG_RS00415]

Genes: COBRAProtein43, COBRAProtein42, COBRAProtein49, COBRAProtein143